A KEGG organism pathway
Organism: Wolbachia endosymbiont strain TRS of Brugia malayi (Prokaryotes > Bacteria > Alphaproteobacteria > Wolbachia)
Derived from the reference map by orthology, which does not show that the pathway is active here.

[Interactions and regulation (reference wiring, genes placed by orthology)]
Wbm0128 [pleC] activates Wbm0184 [pleD] by phosphorylation.
Wbm0184 [pleD] is linked to 3',5'-Cyclic diGMP (relation type not given).

[Genes]
Wbm0293: ABC-type phosphate transport system, periplasmic component [K02040]
Wbm0770: Trypsin-like serine protease [K04771; EC 3.4.21.107]
Wbm0456: Uncharacterized protein required for cytochrome oxidase assembly [K02259; EC 1.17.99.9]
Wbm0276: ATPase involved in DNA replication initiation, DnaA [K02313]
Wbm0275: Glutamine synthetase [K01915; EC 6.3.1.2]
Wbm0128: Membrane associated signal transduction histidine kinase [K07716; EC 2.7.13.3]
Wbm0184: PleD-like response regulator containing 2 CheY-like receiver domains and a GGDEF domain [K02488; EC 2.7.7.65]
Wbm0406: Rieske Fe-S protein [K00411; EC 7.1.1.8]
Wbm0775: Cytochrome b subunit of the bc complex [K00412]
Wbm0774: Cytochrome c1 [K00413]
Wbm0123: Cytochrome c2 [K08738]
Wbm0575: Outer membrane protein [K12340]

This pathway is Two-component system - Wolbachia endosymbiont strain TRS of Brugia malayi.
KEGG pathway wbm02020
Class: Environmental Information Processing > Signal transduction

Two-component signal transduction systems enable bacteria to sense, respond, and adapt to changes in their environment or in their intracellular state. Each two-component system consists of a sensor protein-histidine kinase (HK) and a response regulator (RR). In the prototypical two-component pathway, the sensor HK phosphorylates its own conserved His residue in response to a signal(s) in the environment. Subsequently, the phosphoryl group of HK is transferred onto a specific Asp residue on the RR. The activated RR can then effect changes in cellular physiology, often by regulating gene expression. Two-component pathways thus often enable cells to sense and respond to stimuli by inducing changes in transcription.
